One subsystem of blankName (saracardoso/Metabolic_Models), a genome-scale metabolic model of Homo sapiens: 8 reactions and 7 genes.

1. MAR03027
   L-carnitine [cytosol] + malonyl-carnitin [peroxisome] => L-carnitine [peroxisome] + malonyl-carnitin [cytosol]
   Evidence: PMID 14598172, 18406340, 6361812, 8132483, 1735445, 1988962, 2351134, 2355017, 7892212 Closed in the default model.

2. MAR03029
   L-carnitine [cytosol] + O-acetylcarnitine [peroxisome] <=> L-carnitine [peroxisome] + O-acetylcarnitine [cytosol]
   Genes: CRAT
   Evidence: PMID 14598172, 1735445, 18406340, 1988962, 2351134, 2355017, 6361812, 7892212, 8132483

3. MAR03030, EC 2.3.1.7
   CoA + O-acetylcarnitine <=> acetyl-CoA + L-carnitine  (peroxisome)
   Genes: CRAT
   Evidence: PMID 2351134, 12562770, 14598172, 2351134, 6361812, 8132483

4. MAR03035
   L-carnitine [cytosol] + O-propanoylcarnitine [peroxisome] <=> L-carnitine [peroxisome] + O-propanoylcarnitine [cytosol]
   Genes: SLC25A20 or SLC25A29

5. MAR03037, EC 2.3.1.137
   CoA + O-propanoylcarnitine <=> L-carnitine + propanoyl-CoA  (peroxisome)
   Genes: CRAT
   Evidence: PMID 2351134, 12562770

6. MAR03028, EC 2.3.1.21
   CoA + malonyl-carnitin => L-carnitine + malonyl-CoA  (peroxisome)
   Genes: CPT1A or CPT1C or CPT1B
   Evidence: PMID 1735445, 1988962, 2355017, 6361812, 7892212 Closed in the default model.

7. MAR03033
   L-carnitine [cytosol] + L-octanoylcarnitine [peroxisome] => L-carnitine [peroxisome] + L-octanoylcarnitine [cytosol]
   Genes: SLC25A20 or SLC25A29
   Evidence: PMID 14598172, 18406340, 6361812, 8132483, 1735445, 1988962, 2351134, 2355017, 7892212 Closed in the default model.

8. MAR03034, EC 2.3.1.137
   CoA + L-octanoylcarnitine => L-carnitine + octanoyl-CoA  (peroxisome)
   Genes: CROT
   Evidence: PMID 1735445, 1988962, 2355017, 6361812, 7892212 Closed in the default model.

Genes: CPT1A, CPT1C, CPT1B, CRAT, SLC25A20, SLC25A29, CROT

Subsystem: Carnitine shuttle (peroxisomal)